# Metabolic pathways - Salegentibacter mishustinae (part 6 of 6)
KEGG pathway smis01100
Organism: Salegentibacter mishustinae (Prokaryotes > Bacteria > Bacteroidota > Salegentibacter)
Derived from the reference map by orthology, which does not show that the pathway is active here.

Further reactions
- Thymine <=> Thymidine. Thymidine + Orthophosphate <=> Thymine + 2-Deoxy-D-ribose 1-phosphate (R01570, EC 2.4.2.4). Catalysed by thymidine phosphorylase: LDL76_13025.
- Thymidine <=> dTMP. ATP + Thymidine <=> ADP + dTMP (R01567, EC 2.7.1.21). Catalysed by thymidine kinase: LDL76_04950.
- dTTP <=> dTMP. dTTP + H2O <=> dTMP + Diphosphate (R11323, EC 3.6.1.-). Catalysed by nucleoside triphosphate pyrophosphatase: LDL76_15175.
- Thymidine <=> dTMP. dTMP + H2O <=> Thymidine + Orthophosphate (R01569, EC 3.1.3.5). Catalysed by 5'-nucleotidase: LDL76_17325; 5'/3'-nucleotidase: surE.
- 7,8-Diaminononanoate <=> 8-Amino-7-(carboxyamino)nonanoate. 7,8-Diaminononanoate + CO2 <=> 8-Amino-7-(carboxyamino)nonanoate (R12933, EC 6.3.3.3). Catalysed by dethiobiotin synthetase: bioD.
- 3-Hydroxypimeloyl-CoA <=> 3-Oxopimeloyl-CoA. 3-Hydroxypimeloyl-CoA + NAD+ <=> 3-Oxopimeloyl-CoA + NADH + H+ (R05305, EC 1.1.1.35). Catalysed by 3-hydroxyacyl-CoA dehydrogenase: LDL76_11725.
- 3-Oxopimeloyl-CoA <=> Glutaryl-CoA. 3-Oxopimeloyl-CoA + CoA <=> Glutaryl-CoA + Acetyl-CoA (R05586, EC 2.3.1.16). Catalysed by acetyl-CoA acyltransferase: LDL76_11715.
- Biotin <=> Biotinyl-5'-AMP. ATP + Biotin <=> Diphosphate + Biotinyl-5'-AMP (R01074, EC 6.3.4.15). Catalysed by BirA family transcriptional regulator, biotin operon repressor / biotin---[acetyl-CoA-carboxylase] ligase: LDL76_10530.
- Biotinyl-5'-AMP <=> Holo-[carboxylase]. Biotinyl-5'-AMP + Apo-[carboxylase] <=> AMP + Holo-[carboxylase] (R05145, EC 6.3.4.15). Catalysed by BirA family transcriptional regulator, biotin operon repressor / biotin---[acetyl-CoA-carboxylase] ligase: LDL76_10530.
- HCO3- <=> CO2. HCO3- + H+ <=> CO2 + H2O (R10092, EC 4.2.1.1). Catalysed by carbonic anhydrase: LDL76_06920.
- Starch <=> alpha-D-Glucose. Starch + H2O <=> D-Glucose + Starch (R01790, EC 3.2.1.3). Catalysed by glucan 1,4-alpha-glucosidase: LDL76_04485, LDL76_05970.
- Starch <=> Dextrin. Starch <=> Dextrin + Maltose (R02112, EC 3.2.1.1). Catalysed by alpha-amylase: LDL76_16595.
- Maltodextrin <=> Maltose. Maltodextrin + H2O <=> Maltose (R11262, EC 3.2.1.1). Catalysed by alpha-amylase: LDL76_16595.
- Maltose <=> D-Glucose. Maltose + H2O <=> 2 D-Glucose (R00028, EC 3.2.1.20). Catalysed by alpha-glucosidase: LDL76_05965, LDL76_06965.
- Maltose <=> D-Glucose. Maltose + Orthophosphate <=> D-Glucose + beta-D-Glucose 1-phosphate (R01555, EC 2.4.1.8). Catalysed by maltose phosphorylase: LDL76_16560.
- Tetrahydrobiopterin <=> 4a-Hydroxytetrahydrobiopterin. L-Phenylalanine + Tetrahydrobiopterin + Oxygen <=> L-Tyrosine + 4a-Hydroxytetrahydrobiopterin (R07211, EC 1.14.16.1). Catalysed by phenylalanine-4-hydroxylase: LDL76_07500.
- 4a-Hydroxytetrahydrobiopterin <=> Dihydrobiopterin. 4a-Hydroxytetrahydrobiopterin <=> Dihydrobiopterin + H2O (R04734, EC 4.2.1.96). Catalysed by 4a-hydroxytetrahydrobiopterin dehydratase: LDL76_15435.
- Tetrahydrobiopterin <=> 7,8-Dihydrobiopterin. Tetrahydrobiopterin + NADP+ <=> 7,8-Dihydrobiopterin + NADPH + H+ (R11765, EC 1.5.1.3). Catalysed by dihydrofolate reductase: LDL76_08120.
- O-Acetyl-L-serine <=> S-Sulfo-L-cysteine. O-Acetyl-L-serine + Thiosulfate <=> S-Sulfo-L-cysteine + Acetate (R03132, EC 2.5.1.144). Catalysed by S-sulfo-L-cysteine synthase (O-acetyl-L-serine-dependent): cysM (LDL76_14700).
- Naringenin <=> Naringenin 7-O-beta-D-glucoside. Naringenin 7-O-beta-D-glucoside + H2O <=> Naringenin + beta-D-Glucose (R13081, EC 3.2.1.21). Catalysed by beta-glucosidase: bglX.
- (S)-4-Hydroxymandelonitrile <=> Dhurrin. Dhurrin + H2O <=> (S)-4-Hydroxymandelonitrile + beta-D-Glucose (R10035, EC 3.2.1.21). Catalysed by beta-glucosidase: bglX.
- 5-Oxoproline <=> L-Glutamate. ATP + 5-Oxoproline + 2 H2O <=> ADP + Orthophosphate + L-Glutamate (R00251, EC 3.5.2.9). Catalysed by 5-oxoprolinase (ATP-hydrolysing) subunit A: pxpA (LDL76_16515).
- Propanoate <=> Propanoyl-CoA. ATP + Propanoate + CoA <=> AMP + Diphosphate + Propanoyl-CoA (R00925, EC 6.2.1.1). Catalysed by acetyl-CoA synthetase: acs.
- Propanoate <=> Propanoyl phosphate. ATP + Propanoate <=> ADP + Propanoyl phosphate (R01353, EC 2.7.2.1). Catalysed by acetate kinase: LDL76_12320.
- D-Tagatose 6-phosphate <=> D-Tagatose 1,6-bisphosphate. D-Tagatose 6-phosphate + ATP <=> D-Tagatose 1,6-bisphosphate + ADP (R03236, EC 2.7.1.11). Catalysed by 6-phosphofructokinase 1: pfkA.
- D-Tagatose 6-phosphate <=> D-Tagatose 1,6-bisphosphate. CTP + D-Tagatose 6-phosphate <=> CDP + D-Tagatose 1,6-bisphosphate (R03237, EC 2.7.1.11). Catalysed by 6-phosphofructokinase 1: pfkA.
- D-Tagatose 6-phosphate <=> D-Tagatose 1,6-bisphosphate. UTP + D-Tagatose 6-phosphate <=> UDP + D-Tagatose 1,6-bisphosphate (R03238, EC 2.7.1.11). Catalysed by 6-phosphofructokinase 1: pfkA.
- D-Tagatose 6-phosphate <=> D-Tagatose 1,6-bisphosphate. ITP + D-Tagatose 6-phosphate <=> IDP + D-Tagatose 1,6-bisphosphate (R03239, EC 2.7.1.11). Catalysed by 6-phosphofructokinase 1: pfkA.
- 4-Aminobutyraldehyde <=> 4-Aminobutanoate. 4-Aminobutyraldehyde + NADP+ + H2O <=> 4-Aminobutanoate + NADPH + H+ (R01986, EC 1.2.1.3). Catalysed by aldehyde dehydrogenase (NAD+): LDL76_00215.
- 4-Aminobutyraldehyde <=> 4-Aminobutanoate. 4-Aminobutyraldehyde + NAD+ + H2O <=> 4-Aminobutanoate + NADH + H+ (R02549, EC 1.2.1.3). Catalysed by aldehyde dehydrogenase (NAD+): LDL76_00215.
- Putrescine <=> N-Acetylputrescine. Acetyl-CoA + Putrescine <=> CoA + N-Acetylputrescine (R01154, EC 2.3.1.57). Catalysed by diamine N-acetyltransferase: LDL76_00030.
- N1-(3-Aminopropyl)agmatine <=> Spermidine. N1-(3-Aminopropyl)agmatine + H2O <=> Spermidine + Urea (R10347, EC 3.5.3.24). Catalysed by N1-aminopropylagmatine ureohydrolase: speB (LDL76_03295).
- 3,4-Dihydroxymandelaldehyde <=> 3,4-Dihydroxyphenylethyleneglycol. 3,4-Dihydroxyphenylethyleneglycol + NAD+ <=> 3,4-Dihydroxymandelaldehyde + NADH + H+ (R04880, EC 1.1.1.1). Catalysed by alcohol dehydrogenase: LDL76_16355.
- Creatinine <=> Creatine. Creatinine + H2O <=> Creatine (R01884, EC 3.5.2.10). Catalysed by creatinine amidohydrolase: LDL76_02035.
- L-Glutamate 5-semialdehyde <=> L-Glutamate. L-Glutamate 5-semialdehyde + NAD+ + H2O <=> L-Glutamate + NADH + H+ (R00245, EC 1.2.1.88). Catalysed by 1-pyrroline-5-carboxylate dehydrogenase: pruA.
- 3'-Phosphoadenylyl sulfate <=> Adenylyl sulfate. 3'-Phosphoadenylyl sulfate + H2O <=> Adenylyl sulfate + Orthophosphate (R00508, EC 3.1.3.7). Catalysed by 3'(2'), 5'-bisphosphate nucleotidase: cysQ (LDL76_16140); bifunctional oligoribonuclease and PAP phosphatase NrnA: LDL76_17030.
- Lactose <=> alpha-D-Glucose + D-Galactose. Lactose + H2O <=> alpha-D-Glucose + D-Galactose (R01678, EC 3.2.1.23). Catalysed by beta-galactosidase: LDL76_08530.
- sn-Glycerol 3-phosphate <=> Glycerone phosphate. sn-Glycerol 3-phosphate + NAD+ <=> Glycerone phosphate + NADH + H+ (R00842, EC 1.1.1.94). Catalysed by glycerol-3-phosphate dehydrogenase (NAD(P)+): LDL76_04625.
- sn-Glycerol 3-phosphate <=> Glycerone phosphate. sn-Glycerol 3-phosphate + NADP+ <=> Glycerone phosphate + NADPH + H+ (R00844, EC 1.1.1.94). Catalysed by glycerol-3-phosphate dehydrogenase (NAD(P)+): LDL76_04625.
- 1-Organyl-2-lyso-sn-glycero-3-phosphocholine <=> 1-Radyl-2-acyl-sn-glycero-3-phosphocholine. 1-Radyl-2-acyl-sn-glycero-3-phosphocholine + H2O <=> 1-Organyl-2-lyso-sn-glycero-3-phosphocholine + Carboxylate (R07387, EC 3.1.1.4). Catalysed by phospholipase A1/A2: LDL76_04750.
- 1,2-Diacyl-sn-glycerol <=> Phosphatidate. ATP + 1,2-Diacyl-sn-glycerol <=> ADP + Phosphatidate (R02240, EC 2.7.1.107). Catalysed by diacylglycerol kinase (ATP): LDL76_11485.
- N-Acetyl-D-glucosamine 6-phosphate <=> N-Acetylmuramic acid 6-phosphate. (R)-Lactate + N-Acetyl-D-glucosamine 6-phosphate <=> N-Acetylmuramic acid 6-phosphate + H2O (R08555, EC 4.2.1.126). Catalysed by N-acetylmuramic acid 6-phosphate etherase: murQ (LDL76_05245).
- Globotriaosylceramide <=> Globoside. H2O + Globoside <=> N-Acetyl-D-galactosamine + Globotriaosylceramide (R05963, EC 3.2.1.52). Catalysed by hexosaminidase: LDL76_05240.
- GM3 <=> GM2. GM2 + H2O <=> GM3 + N-Acetyl-D-galactosamine (R06004, EC 3.2.1.52). Catalysed by hexosaminidase: LDL76_05240.
- Cardiolipin <=> Phosphatidylglycerol. 2 Phosphatidylglycerol <=> Cardiolipin + Glycerol (R07390, EC 2.7.8.-). Catalysed by cardiolipin synthase A/B: cls (LDL76_12715).
- D-Glucose 6-phosphate <=> D-Glucose. ATP + D-Glucose <=> ADP + D-Glucose 6-phosphate (R00299, EC 2.7.1.2). Catalysed by glucokinase: glk; glucokinase: LDL76_09555.
- D-Glucose 6-phosphate <=> D-Fructose 6-phosphate (R00771, EC 5.3.1.9). Catalysed by glucose-6-phosphate isomerase: pgi.
- D-Ornithine <=> 5-Amino-2-oxopentanoic acid. D-Ornithine + 2-Oxo acid <=> 5-Amino-2-oxopentanoic acid + D-Amino acid (R02459, EC 2.6.1.21). Catalysed by D-alanine transaminase: LDL76_11050.
- Lactosylceramide <=> Glucosylceramide. Lactosylceramide + H2O <=> Glucosylceramide + D-Galactose (R03355, EC 3.2.1.23). Catalysed by beta-galactosidase: LDL76_08530.
- Lactosylceramide sulfate <=> Gangliotriaosylceramide-II3 sulfate. Gangliotriaosylceramide-II3 sulfate + H2O <=> Lactosylceramide sulfate + N-Acetyl-D-galactosamine (R12963, EC 3.2.1.52). Catalysed by hexosaminidase: LDL76_05240.
- Glutathione <=> Cys-Gly. Glutathione + H2O <=> Cys-Gly + L-Glutamate (R00494, EC 3.4.19.13). Catalysed by gamma-glutamyltranspeptidase / glutathione hydrolase: ggt (LDL76_00620), ggt (LDL76_15755).
- Cys-Gly <=> Glycine + L-Cysteine. Cys-Gly + H2O <=> L-Cysteine + Glycine (R00899, EC 3.4.11.2, 3.4.13.-). Catalysed by aminopeptidase N: LDL76_01315; dipeptidase D: LDL76_17045.
- Glutathione <=> (5-L-Glutamyl)-L-amino acid. Glutathione + L-Amino acid <=> Cys-Gly + (5-L-Glutamyl)-L-amino acid (R01262, EC 2.3.2.2). Catalysed by gamma-glutamyltranspeptidase / glutathione hydrolase: ggt.
- R-S-Glutathione <=> R-S-Cysteinylglycine. R-S-Glutathione + H2O <=> R-S-Cysteinylglycine + L-Glutamate (R03916, EC 2.3.2.2). Catalysed by gamma-glutamyltranspeptidase / glutathione hydrolase: ggt.
- R-S-Cysteinylglycine <=> S-Substituted L-cysteine. R-S-Cysteinylglycine + H2O <=> S-Substituted L-cysteine + Glycine (R04951, EC 3.4.11.2, 3.4.13.-). Catalysed by aminopeptidase N: LDL76_01315; dipeptidase D: LDL76_17045.
- Glutathione disulfide <=> Glutathione. 2 Glutathione + NADP+ <=> Glutathione disulfide + NADPH + H+ (R00115, EC 1.8.1.7). Catalysed by glutathione reductase (NADPH): LDL76_06385, LDL76_07775, LDL76_13290.
- Glutathione disulfide <=> Glutathione. Hydrogen peroxide + 2 Glutathione <=> Glutathione disulfide + 2 H2O (R00274, EC 1.11.1.9). Catalysed by glutathione peroxidase: LDL76_08845, LDL76_09600.
- L-Fucose <=> L-Fucono-1,5-lactone. L-Fucose + NAD+ <=> L-Fucono-1,5-lactone + NADH + H+ (R08926, EC 1.1.1.122). Catalysed by D-threo-aldose 1-dehydrogenase: LDL76_15270.
- L-Asparagine <=> L-Aspartate. L-Asparagine + H2O <=> L-Aspartate + Ammonia (R00485, EC 3.5.1.1). Catalysed by L-asparaginase: LDL76_06600; L-asparaginase / beta-aspartyl-peptidase: LDL76_04745.
- L-Asparagine <=> L-Aspartate. ATP + L-Aspartate + L-Glutamine + H2O <=> AMP + Diphosphate + L-Asparagine + L-Glutamate (R00578, EC 6.3.5.4). Catalysed by asparagine synthase (glutamine-hydrolysing): asnB (LDL76_01110), asnB (LDL76_06350).
- ITP <=> IMP. ITP + H2O <=> IMP + Diphosphate (R00720, EC 3.6.1.66). Catalysed by XTP/dITP diphosphohydrolase: LDL76_12890.
- ITP <=> IDP. ATP + IDP <=> ADP + ITP (R00722, EC 2.7.4.6). Catalysed by nucleoside-diphosphate kinase: LDL76_17020.
- Ethanol <=> Acetaldehyde. Ethanol + NADP+ <=> Acetaldehyde + NADPH + H+ (R00746, EC 1.1.1.2). Catalysed by alcohol dehydrogenase (NADP+): LDL76_11840; alcohol dehydrogenase (NADP+): LDL76_17160.
- Ethanol <=> Acetaldehyde. Ethanol + NAD+ <=> Acetaldehyde + NADH + H+ (R00754, EC 1.1.1.1). Catalysed by alcohol dehydrogenase: LDL76_16355.
- Dolichyl phosphate D-mannose <=> GDP-mannose + Dolichyl phosphate. GDP-mannose + Dolichyl phosphate <=> GDP + Dolichyl phosphate D-mannose (R01009, EC 2.4.1.83). Catalysed by dolichol-phosphate mannosyltransferase: LDL76_06720.
- Histamine <=> L-Histidine. L-Histidine <=> Histamine + CO2 (R01167, EC 4.1.1.22). Catalysed by histidine decarboxylase: LDL76_08000.
- O-Acetyl-L-homoserine <=> L-Homocysteine. O-Acetyl-L-homoserine + Hydrogen sulfide <=> L-Homocysteine + Acetate (R01287, EC 2.5.1.49). Catalysed by O-acetylhomoserine (thiol)-lyase: LDL76_08295.
- 2-Oxosuccinamate <=> Oxaloacetate. 2-Oxosuccinamate + H2O <=> Oxaloacetate + Ammonia (R00348, EC 3.5.1.3). Catalysed by omega-amidase: LDL76_04100.
- Acyl-[acyl-carrier protein] <=> trans-2,3-Dehydroacyl-[acyl-carrier protein]. Acyl-[acyl-carrier protein] + NADP+ <=> trans-2,3-Dehydroacyl-[acyl-carrier protein] + NADPH + H+ (R01404, EC 1.3.1.10, 1.3.1.104). Catalysed by enoyl-[acyl-carrier protein] reductase I: LDL76_17280; enoyl-[acyl-carrier protein] reductase III: LDL76_14585.
- D-Xylose <=> D-Xylulose (R01432, EC 5.3.1.5). Catalysed by xylose isomerase: xylA.
- Cob(I)alamin <=> Cobamide coenzyme. ATP + Cob(I)alamin <=> Triphosphate + Cobamide coenzyme (R01492, EC 2.5.1.17). Catalysed by cob(I)alamin adenosyltransferase: LDL76_10255.
- Deoxycytidine <=> dCMP. dCMP + H2O <=> Deoxycytidine + Orthophosphate (R01664, EC 3.1.3.5). Catalysed by 5'-nucleotidase: LDL76_17325; 5'/3'-nucleotidase: surE.
- Deoxycytidine <=> dCMP. ATP + Deoxycytidine <=> ADP + dCMP (R01666, EC 2.7.1.74). Catalysed by deoxyadenosine/deoxycytidine kinase: LDL76_08225.
- Pyridoxal <=> Pyridoxamine. Pyridoxamine + H2O + Oxygen <=> Pyridoxal + Ammonia + Hydrogen peroxide (R01710, EC 1.4.3.5). Catalysed by pyridoxamine 5'-phosphate oxidase: pdxH.
- Pyridoxal <=> Pyridoxine. Pyridoxine + Oxygen <=> Pyridoxal + Hydrogen peroxide (R01711, EC 1.4.3.5). Catalysed by pyridoxamine 5'-phosphate oxidase: pdxH.
- Quinate <=> 3-Dehydroquinate. Quinate + PQQ <=> PQQH2 + 3-Dehydroquinate (R01873, EC 1.1.5.8). Catalysed by quinate dehydrogenase (quinone): LDL76_09390.
- O-Acetyl-L-homoserine <=> L-Homocysteine. O-Acetyl-L-homoserine + Thiosulfate + Thioredoxin + H+ <=> L-Homocysteine + Sulfite + Thioredoxin disulfide + Acetate (R02026). Catalysed by O-acetylhomoserine (thiol)-lyase: LDL76_08295.
- Imidazole-4-acetaldehyde <=> Imidazole-4-acetate. Imidazole-4-acetaldehyde + NAD+ + H2O <=> Imidazole-4-acetate + NADH + H+ (R04065, EC 1.2.1.3). Catalysed by aldehyde dehydrogenase (NAD+): LDL76_00215.
- Arachidonate <=> Phosphatidylcholine. Phosphatidylcholine + H2O <=> 1-Acyl-sn-glycero-3-phosphocholine + Arachidonate (R01317, EC 3.1.1.4). Catalysed by phospholipase A1/A2: LDL76_04750.
- Nicotinamide-beta-riboside <=> Nicotinamide. Nicotinamide-beta-riboside + Orthophosphate <=> Nicotinamide + alpha-D-Ribose 1-phosphate (R02294, EC 2.4.2.1). Catalysed by purine-nucleoside phosphorylase: LDL76_03255; purine-nucleoside phosphorylase: deoD.
- Nicotinamide-beta-riboside <=> Nicotinamide D-ribonucleotide. Nicotinamide D-ribonucleotide + H2O <=> Nicotinamide-beta-riboside + Orthophosphate (R02323, EC 3.1.3.5). Catalysed by 5'-nucleotidase: LDL76_17325; 5'/3'-nucleotidase: surE.
- Nicotinamide D-ribonucleotide <=> NAD+. ATP + Nicotinamide D-ribonucleotide <=> Diphosphate + NAD+ (R00137, EC 2.7.7.18). Catalysed by nicotinate-nucleotide adenylyltransferase: LDL76_04615.
- Deoxycytidine <=> Deoxyuridine. Deoxycytidine + H2O <=> Deoxyuridine + Ammonia (R02485, EC 3.5.4.5). Catalysed by cytidine deaminase: cdd.
- Deoxyuridine <=> dUMP. ATP + Deoxyuridine <=> ADP + dUMP (R02099, EC 2.7.1.21). Catalysed by thymidine kinase: LDL76_04950.
- Deoxyuridine <=> dUMP. dUMP + H2O <=> Deoxyuridine + Orthophosphate (R02102, EC 3.1.3.5). Catalysed by 5'-nucleotidase: LDL76_17325; 5'/3'-nucleotidase: surE.
- Deoxyuridine <=> Uracil. Deoxyuridine + Orthophosphate <=> Uracil + 2-Deoxy-D-ribose 1-phosphate (R02484, EC 2.4.2.3, 2.4.2.4, 2.4.2.1). Catalysed by uridine phosphorylase: LDL76_14530; thymidine phosphorylase: LDL76_13025; purine-nucleoside phosphorylase: LDL76_03255; purine-nucleoside phosphorylase: deoD.
- (R)-Lactaldehyde <=> Methylglyoxal. (R)-Lactaldehyde + NAD+ <=> Methylglyoxal + NADH + H+ (R02527, EC 1.1.1.79). Catalysed by glyoxylate/hydroxypyruvate reductase: LDL76_08280.
- beta-D-Fructose 6-phosphate <=> alpha-D-Glucose 6-phosphate. alpha-D-Glucose 6-phosphate <=> beta-D-Fructose 6-phosphate (R02740, EC 5.3.1.9). Catalysed by glucose-6-phosphate isomerase: pgi.
- 2-Deoxy-D-ribose 5-phosphate <=> D-Glyceraldehyde 3-phosphate. 2-Deoxy-D-ribose 5-phosphate <=> D-Glyceraldehyde 3-phosphate + Acetaldehyde (R01066, EC 4.1.2.4). Catalysed by deoxyribose-phosphate aldolase: deoC (LDL76_14120).
- 3-Oxoacyl-[acyl-carrier protein] <=> (3R)-3-Hydroxyacyl-[acyl-carrier protein]. (3R)-3-Hydroxyacyl-[acyl-carrier protein] + NADP+ <=> 3-Oxoacyl-[acyl-carrier protein] + NADPH + H+ (R02767, EC 1.1.1.100). Catalysed by 3-oxoacyl-[acyl-carrier protein] reductase: fabG.
- (3R)-3-Hydroxyacyl-[acyl-carrier protein] <=> trans-2,3-Dehydroacyl-[acyl-carrier protein]. (3R)-3-Hydroxyacyl-[acyl-carrier protein] <=> trans-2,3-Dehydroacyl-[acyl-carrier protein] + H2O (R10208, EC 4.2.1.59). Catalysed by 3-hydroxyacyl-[acyl-carrier-protein] dehydratase: LDL76_14295, LDL76_14590; UDP-3-O-[3-hydroxymyristoyl] N-acetylglucosamine deacetylase / 3-hydroxyacyl-[acyl-carrier-protein] dehydratase: LDL76_14985.
- UDP-N-acetylmuramoyl-L-alanine <=> UDP-N-acetylmuramoyl-L-alanyl-D-glutamate. ATP + UDP-N-acetylmuramoyl-L-alanine + D-Glutamate <=> ADP + Orthophosphate + UDP-N-acetylmuramoyl-L-alanyl-D-glutamate (R02783, EC 6.3.2.9). Catalysed by UDP-N-acetylmuramoylalanine--D-glutamate ligase: murD (LDL76_02245).
- UDP-N-acetylmuramoyl-L-alanyl-gamma-D-glutamyl-L-lysine <=> UDPMurNAc(oyl-L-Ala-D-gamma-Glu-L-Lys-D-Ala-D-Ala). ATP + UDP-N-acetylmuramoyl-L-alanyl-gamma-D-glutamyl-L-lysine + D-Alanyl-D-alanine <=> ADP + Orthophosphate + UDPMurNAc(oyl-L-Ala-D-gamma-Glu-L-Lys-D-Ala-D-Ala) (R04573, EC 6.3.2.10). Catalysed by UDP-N-acetylmuramoyl-tripeptide--D-alanyl-D-alanine ligase: LDL76_02810.
- UDPMurNAc(oyl-L-Ala-D-gamma-Glu-L-Lys-D-Ala-D-Ala) <=> MurAc(oyl-L-Ala-D-gamma-Glu-L-Lys-D-Ala-D-Ala)-diphospho-undecaprenol. UDPMurNAc(oyl-L-Ala-D-gamma-Glu-L-Lys-D-Ala-D-Ala) + di-trans,poly-cis-Undecaprenyl phosphate <=> UMP + MurAc(oyl-L-Ala-D-gamma-Glu-L-Lys-D-Ala-D-Ala)-diphospho-undecaprenol (R05629, EC 2.7.8.13). Catalysed by phospho-N-acetylmuramoyl-pentapeptide-transferase: mraY.
- MurAc(oyl-L-Ala-D-gamma-Glu-L-Lys-D-Ala-D-Ala)-diphospho-undecaprenol <=> Undecaprenyl-diphospho-N-acetylmuramoyl-(N-acetylglucosamine)-L-alanyl-gamma-D-glutamyl-L-lysyl-D-alanyl-D-alanine. MurAc(oyl-L-Ala-D-gamma-Glu-L-Lys-D-Ala-D-Ala)-diphospho-undecaprenol + UDP-N-acetyl-alpha-D-glucosamine <=> Undecaprenyl-diphospho-N-acetylmuramoyl-(N-acetylglucosamine)-L-alanyl-gamma-D-glutamyl-L-lysyl-D-alanyl-D-alanine + UDP (R05662, EC 2.4.1.227). Catalysed by UDP-N-acetylglucosamine--N-acetylmuramyl-(pentapeptide) pyrophosphoryl-undecaprenol N-acetylglucosamine transferase: murG.
- XTP <=> Xanthosine 5'-phosphate. XTP + H2O <=> Xanthosine 5'-phosphate + Diphosphate (R02720, EC 3.6.1.66). Catalysed by XTP/dITP diphosphohydrolase: LDL76_12890.
- Pantetheine <=> Pantetheine 4'-phosphate. ATP + Pantetheine <=> ADP + Pantetheine 4'-phosphate (R02971, EC 2.7.1.33). Catalysed by type III pantothenate kinase: LDL76_07125.
- UDP-N-acetylmuramoyl-L-alanine <=> UDP-N-acetylmuramate. ATP + UDP-N-acetylmuramate + L-Alanine <=> ADP + Orthophosphate + UDP-N-acetylmuramoyl-L-alanine (R03193, EC 6.3.2.8). Catalysed by UDP-N-acetylmuramate--alanine ligase: murC (LDL76_02230).
- 4-Trimethylammoniobutanal <=> 4-Trimethylammoniobutanoate. 4-Trimethylammoniobutanal + NAD+ + H2O <=> 4-Trimethylammoniobutanoate + NADH + H+ (R03283, EC 1.2.1.3). Catalysed by aldehyde dehydrogenase (NAD+): LDL76_00215.
- 3'-AMP <=> Adenosine. 3'-AMP + H2O <=> Adenosine + Orthophosphate (R01562, EC 3.1.3.6). Catalysed by 5'/3'-nucleotidase: surE.
- 3'-UMP <=> Uridine. 3'-UMP + H2O <=> Uridine + Orthophosphate (R01877, EC 3.1.3.6). Catalysed by 5'/3'-nucleotidase: surE.
- Carbamate <=> Carbamoyl phosphate. ATP + Carbamate <=> ADP + Carbamoyl phosphate (R01395, EC 6.3.5.5). Catalysed by carbamoyl-phosphate synthase large subunit: carB; carbamoyl-phosphate synthase small subunit: carA.
- D-Allose 6-phosphate <=> D-Allulose 6-phosphate (R09030, EC 5.3.1.6). Catalysed by ribose 5-phosphate isomerase B: rpiB.
- L-Selenocysteine <=> L-Alanine + Hydrogen selenide. L-Selenocysteine + Reduced acceptor <=> Hydrogen selenide + L-Alanine + Acceptor (R03599, EC 4.4.1.16). Catalysed by cysteine desulfurase / selenocysteine lyase: LDL76_06285.
- Linoleate <=> Phosphatidylcholine. Phosphatidylcholine + H2O <=> 1-Acyl-sn-glycero-3-phosphocholine + Linoleate (R07064, EC 3.1.1.4). Catalysed by phospholipase A1/A2: LDL76_04750.
- Glutaminyl-tRNA <=> L-Glutamine. ATP + L-Glutamine + tRNA(Gln) <=> AMP + Diphosphate + Glutaminyl-tRNA (R03652, EC 6.1.1.18). Catalysed by glutaminyl-tRNA synthetase: LDL76_05130.
- Phylloquinone <=> Phylloquinol. Phylloquinone + NADH + H+ <=> Phylloquinol + NAD+ (R03816, EC 1.6.5.2). Catalysed by NAD(P)H dehydrogenase (quinone): wrbA; NAD(P)H dehydrogenase (quinone): LDL76_03810.
- 3'-CMP <=> Cytidine. 3'-CMP + H2O <=> Cytidine + Orthophosphate (R02370, EC 3.1.3.6). Catalysed by 5'/3'-nucleotidase: surE.
- Globoside <=> alpha-D-Galactosyl-(1->4)-beta-D-galactosyl-(1->4)-beta-D-glucosyl-(1<->1)-ceramide. alpha-D-Galactosyl-(1->4)-beta-D-galactosyl-(1->4)-beta-D-glucosyl-(1<->1)-ceramide + N-Acetyl-D-galactosamine <=> Globoside + H2O (R04184, EC 3.2.1.52). Catalysed by hexosaminidase: LDL76_05240.
- N-Acetyl-D-galactosaminyl-(N-acetylneuraminyl)-D-galactosyl-D-glucosylceramide <=> GM3. N-Acetyl-D-galactosaminyl-(N-acetylneuraminyl)-D-galactosyl-D-glucosylceramide + H2O <=> GM3 + N-Acetyl-D-galactosamine (R04586, EC 3.2.1.52). Catalysed by hexosaminidase: LDL76_05240.
- 5-Hydroxyindoleacetaldehyde <=> 5-Hydroxyindoleacetate. 5-Hydroxyindoleacetaldehyde + NAD+ + H2O <=> 5-Hydroxyindoleacetate + H+ + NADH (R04903, EC 1.2.1.3). Catalysed by aldehyde dehydrogenase (NAD+): LDL76_00215.
- L-Selenocystathionine <=> Selenohomocysteine. L-Selenocystathionine + H2O <=> Selenohomocysteine + Ammonia + Pyruvate (R04941, EC 4.4.1.13). Catalysed by cysteine-S-conjugate beta-lyase: LDL76_04570, LDL76_17155.
- Selenohomocysteine <=> L-Selenomethionine. Selenohomocysteine + 5-Methyltetrahydropteroyltri-L-glutamate <=> L-Selenomethionine + Tetrahydropteroyltri-L-glutamate (R09365, EC 2.1.1.13). Catalysed by 5-methyltetrahydrofolate--homocysteine methyltransferase: LDL76_08365, LDL76_08370.
- L-Selenomethionine <=> Methaneselenol. L-Selenomethionine + H2O <=> Methaneselenol + Ammonia + 2-Oxobutanoate (R04770, EC 4.4.1.11). Catalysed by methionine-gamma-lyase: LDL76_11520.
- L-Selenomethionine <=> Selenomethionyl-tRNA(Met). ATP + L-Selenomethionine + tRNA(Met) <=> AMP + Diphosphate + Selenomethionyl-tRNA(Met) (R04773, EC 6.1.1.10). Catalysed by methionyl-tRNA synthetase: metG (LDL76_06465).
- GA2 <=> Lactosylceramide. GA2 + H2O <=> Lactosylceramide + N-Acetyl-D-galactosamine (R03492, EC 3.2.1.52). Catalysed by hexosaminidase: LDL76_05240.
- Guanosine 3'-phosphate <=> Guanosine. Guanosine 3'-phosphate + H2O <=> Guanosine + Orthophosphate (R02148, EC 3.1.3.6). Catalysed by 5'/3'-nucleotidase: surE.
- trans-3-Chloroacrylic acid <=> trans-3-Chloroallyl aldehyde. trans-3-Chloroallyl aldehyde + H2O <=> trans-3-Chloroacrylic acid + 2 H+ (R05237, EC 1.2.1.3). Catalysed by aldehyde dehydrogenase (NAD+): LDL76_00215.
- trans-3-Chloroallyl aldehyde <=> trans-3-Chloro-2-propene-1-ol. trans-3-Chloro-2-propene-1-ol + NAD+ <=> trans-3-Chloroallyl aldehyde + NADH + H+ (R05233, EC 1.1.1.1). Catalysed by alcohol dehydrogenase: LDL76_16355.
- cis-3-Chloroacrylic acid <=> cis-3-Chloroallyl aldehyde. cis-3-Chloroallyl aldehyde + H2O <=> cis-3-Chloroacrylic acid + 2 H+ (R05238, EC 1.2.1.3). Catalysed by aldehyde dehydrogenase (NAD+): LDL76_00215.
- cis-3-Chloroallyl aldehyde <=> cis-3-Chloro-2-propene-1-ol. cis-3-Chloro-2-propene-1-ol + NAD+ <=> cis-3-Chloroallyl aldehyde + NADH + H+ (R05234, EC 1.1.1.1). Catalysed by alcohol dehydrogenase: LDL76_16355.
- Chloroacetic acid <=> Chloroacetaldehyde. Chloroacetaldehyde + NAD+ + H2O <=> Chloroacetic acid + NADH + H+ (R05286, EC 1.2.1.3). Catalysed by aldehyde dehydrogenase (NAD+): LDL76_00215.
- Chloroacetic acid <=> Glycolate. Chloroacetic acid + H2O <=> Glycolate + Hydrochloric acid (R05287, EC 3.8.1.2). Catalysed by 2-haloacid dehalogenase: LDL76_12980.
- L-Allothreonine <=> Glycine. L-Allothreonine <=> Glycine + Acetaldehyde (R06171, EC 4.1.2.48). Catalysed by threonine aldolase: LDL76_15110.
- 1-(1-Alkenyl)-sn-glycero-3-phosphoethanolamine <=> O-1-Alk-1-enyl-2-acyl-sn-glycero-3-phosphoethanolamine. O-1-Alk-1-enyl-2-acyl-sn-glycero-3-phosphoethanolamine + H2O <=> 1-(1-Alkenyl)-sn-glycero-3-phosphoethanolamine + Carboxylate (R07379, EC 3.1.1.4). Catalysed by phospholipase A1/A2: LDL76_04750.
- Linamarin <=> Acetone cyanohydrin. Linamarin + H2O <=> Acetone cyanohydrin + beta-D-Glucose (R10040, EC 3.2.1.21). Catalysed by beta-glucosidase: bglX.
- (S)-2-Aminobutanoate <=> 2-Oxobutanoate. (S)-2-Aminobutanoate + 2-Oxoglutarate <=> 2-Oxobutanoate + L-Glutamate (R10991, EC 2.6.1.42). Catalysed by branched-chain amino acid aminotransferase: LDL76_10120, LDL76_13630.
- gamma-L-Glutamyl-L-2-aminobutyrate <=> Ophthalmate. ATP + gamma-L-Glutamyl-L-2-aminobutyrate + Glycine <=> ADP + Orthophosphate + Ophthalmate (R10994, EC 6.3.2.3). Catalysed by glutathione synthase: LDL76_14805.
- Dextran <=> Isomaltose (R11309, EC 3.2.1.11). Catalysed by dextranase: LDL76_05945.
- H. pylori KDO2-lipid IVA <=> Stearoyl-KDO2-lipid IVA. Octadecanoyl-[acyl-carrier protein] + H. pylori KDO2-lipid IVA <=> Stearoyl-KDO2-lipid IVA + Acyl-carrier protein (R12193, EC 2.3.1.-). Catalysed by Kdo2-lipid IVA lauroyltransferase/acyltransferase: LDL76_16210.
- Daidzin <=> Daidzein. Daidzin + H2O <=> Daidzein + beta-D-Glucose (R13051, EC 3.2.1.21). Catalysed by beta-glucosidase: bglX.
- Acyl-[acyl-carrier protein] + Malonyl-[acyl-carrier protein] <=> 3-Oxoacyl-[acyl-carrier protein] + CO2 + Acyl-carrier protein (R02768, EC 2.3.1.179, 2.3.1.41). Catalysed by 3-oxoacyl-[acyl-carrier-protein] synthase I: LDL76_14260, LDL76_14275, LDL76_14595; 3-oxoacyl-[acyl-carrier-protein] synthase II: fabF.

Other genes on the map
- LDL76_14850: c-type cytochrome [K00406]
- LDL76_14845: CcoQ/FixQ family Cbb3-type cytochrome c oxidase assembly chaperone [K00407]
- atpB (LDL76_05535): F0F1 ATP synthase subunit A [K02108]
- LDL76_05545: F0F1 ATP synthase subunit B [K02109]
- atpE (LDL76_05540): ATP synthase F0 subunit C [K02110]
- atpA (LDL76_05555): F0F1 ATP synthase subunit alpha [K02111; EC 7.1.2.2, 7.2.2.1]
- atpD (LDL76_04005): F0F1 ATP synthase subunit beta [K02112; EC 7.1.2.2, 7.2.2.1]
- atpH (LDL76_05550): ATP synthase F1 subunit delta [K02113]
- LDL76_04000: F0F1 ATP synthase subunit epsilon [K02114]
- atpG (LDL76_05560): ATP synthase F1 subunit gamma [K02115]
- LDL76_03615: cbb3-type cytochrome c oxidase subunit I [K02274; EC 7.1.1.9]
- LDL76_03620: cytochrome c oxidase subunit II [K02275; EC 7.1.1.9]
- LDL76_03545: cytochrome c oxidase subunit 3 [K02276; EC 7.1.1.9]
- LDL76_03550: cytochrome c oxidase subunit 3 [K02276; EC 7.1.1.9]
- nagB (LDL76_05305): glucosamine-6-phosphate deaminase [K02564; EC 3.5.99.6]
- nagB (LDL76_09565): glucosamine-6-phosphate deaminase [K02564; EC 3.5.99.6]
- LDL76_02260: transpeptidase family protein [K03587; EC 3.4.16.4]
- mtgA (LDL76_05485): monofunctional biosynthetic peptidoglycan transglycosylase [K03814; EC 2.4.99.28]
- LDL76_11550: NAD(P)/FAD-dependent oxidoreductase [K03885; EC 1.6.5.9]
- LDL76_13065: NAD(P)/FAD-dependent oxidoreductase [K03885; EC 1.6.5.9]
- LDL76_05670: transglycosylase domain-containing protein [K05366; EC 2.4.99.28, 3.4.16.4]
- LDL76_14680: transglycosylase domain-containing protein [K05366; EC 2.4.99.28, 3.4.16.4]
- mrdA (LDL76_07220): penicillin-binding protein 2 [K05515; EC 3.4.16.4]
- dacB (LDL76_02185): D-alanyl-D-alanine carboxypeptidase/D-alanyl-D-alanine-endopeptidase [K07259; EC 3.4.16.4, 3.4.21.-]
- ccoN (LDL76_14840): cytochrome-c oxidase, cbb3-type subunit I [K15862; EC 7.1.1.9]
- LDL76_11645: VCBS repeat-containing protein [K21162]

Modules complete in this genome
- Lysine biosynthesis, DAP aminotransferase pathway, aspartate => lysine (M00527)
- Valine/isoleucine biosynthesis, pyruvate => valine / 2-oxobutanoate => isoleucine (M00019)
- Tryptophan biosynthesis, chorismate => tryptophan (M00023)
- C10-C20 isoprenoid biosynthesis, bacteria (M00364)
- Histidine biosynthesis, PRPP => histidine (M00026)
- De novo purine biosynthesis, PRPP + glutamine => IMP (M00048)
- Adenine ribonucleotide biosynthesis, IMP => ADP,ATP (M00049)
- Guanine ribonucleotide biosynthesis, IMP => GDP,GTP (M00050)
- Pyrimidine ribonucleotide biosynthesis, UMP => UDP/UTP,CDP/CTP (M00052)
- Cytochrome c oxidase, cbb3-type (M00156)
- Deoxyribonucleotide biosynthesis, ADP/GDP/CDP/UDP => dATP/dGTP/dCTP/dUTP (M00053)
- beta-Oxidation, acyl-CoA synthesis (M00086)
- CMP-KDO biosynthesis, ribulose-5P => CMP-KDO (M00063)
- Histidine degradation, histidine => N-formiminoglutamate => glutamate (M00045)
- Citrate cycle, first carbon oxidation, oxaloacetate => 2-oxoglutarate (M00010)
- Citrate cycle, second carbon oxidation, 2-oxoglutarate => oxaloacetate (M00011)
- Glycolysis, core module involving three-carbon compounds (M00002)
- Gluconeogenesis, oxaloacetate => fructose-6P (M00003)
- PRPP biosynthesis, ribose-5P => PRPP (M00005)
- Glycolysis (Embden-Meyerhof pathway), glucose => pyruvate (M00001)
- Pantothenate biosynthesis, valine/L-aspartate => pantothenate (M00119)
- Pentose phosphate pathway, non-oxidative phase, fructose-6P => ribose-5P (M00007)
- Citrate cycle (TCA cycle, Krebs cycle) (M00009)
- Proline biosynthesis, glutamate => proline (M00015)
- Threonine biosynthesis, aspartate => homoserine => threonine (M00018)
- Coenzyme A biosynthesis, pantothenate => CoA (M00120)
- Heme biosynthesis, plants and bacteria, glutamate => heme (M00121)
- Biotin biosynthesis, pimeloyl-ACP/CoA => biotin (M00123)
- Lycopene biosynthesis, geranylgeranyl-PP => lycopene (M00097)
- Cytochrome c oxidase, prokaryotes (M00155)
- Glycine cleavage system (M00621)
- Galactose degradation, Leloir pathway, galactose => alpha-D-glucose-1P (M00632)
- UDP-Gal biosynthesis, Gal => UDP-Gal (M00554)
- Isoleucine biosynthesis, threonine => 2-oxobutanoate => isoleucine (M00570)
- F-type ATPase, prokaryotes and chloroplasts (M00157)
- Phosphate acetyltransferase-acetate kinase pathway, acetyl-CoA => acetate (M00579)
- Leucine biosynthesis, 2-oxoisovalerate => 2-oxoisocaproate (M00432)
- Fatty acid biosynthesis, initiation (M00082)
- Fatty acid biosynthesis, elongation (M00083)
- CAM (Crassulacean acid metabolism), dark (M00168)
- Pyruvate oxidation, pyruvate => acetyl-CoA (M00307)
- Phosphatidylethanolamine (PE) biosynthesis, PA => PS => PE (M00093)
- dTDP-L-Rha biosynthesis, Glc-1P => dTDP-L-Rha (M00793)
- Glycogen biosynthesis, glucose-1P => glycogen/starch (M00854)
- Lipoic acid biosynthesis, plants and bacteria, octanoyl-ACP => dihydrolipoyl-E2/H (M00881)
- Proline degradation, proline => glutamate (M00970)
- Proline metabolism (M00972)
- UDP-GalNAcA biosynthesis, UDP-GlcNAc => UDP-GalNAcA (M01036)
- Zeaxanthin biosynthesis, lycopene => beta-carotene => zeaxanthin (M01045)
- GDP-Man biosynthesis, Fru-6P => GDP-Man (M01000)
